One subsystem of AGORA2 Enterococcus faecalis UAA906, a genome-scale metabolic model of Enterococcus faecalis UAA906, version 2.01: 21 reactions and 17 genes.

1. Deoxyribokinase, EC 2.7.1.15
   ATP + 2-deoxy-D-ribose -> 2-deoxy-D-ribose 5-phosphate(2-) + ADP + H+  (cytosol)
   Genes: SCQ_RS15150
   Rhea 30874; KEGG R02750; MetaNetX MNXR97781

2. 2-Deoxy-D-ribose-5-phosphate acetaldehyde-lyase, EC 4.1.2.4
   2-deoxy-D-ribose 5-phosphate(2-) <-> Acetaldehyde + Glyceraldehyde 3-phosphate  (cytosol)
   Genes: SCQ_RS04155
   MetaNetX MNXR50871

3. Transaldolase, EC 2.2.1.2
   Glyceraldehyde 3-phosphate + Sedoheptulose 7-phosphate <-> D-Erythrose 4-phosphate + D-Fructose 6-phosphate  (cytosol)
   Genes: 1157375.3.15_41.peg
   KEGG R01827; MetaNetX MNXR104715

4. Sedoheptulose 1,7-bisphosphate D-glyceraldehyde-3-phosphate-lyase, EC 4.1.2.13
   Sedoheptulose 1,7-bisphosphate <-> Dihydroxyacetone phosphate + D-Erythrose 4-phosphate  (cytosol)
   Genes: SCQ_RS08720
   MetaNetX MNXR2186

5. Transketolase, EC 2.2.1.1
   D-Erythrose 4-phosphate + D-xylulose 5-phosphate(2-) <-> D-Fructose 6-phosphate + Glyceraldehyde 3-phosphate  (cytosol)
   Genes: 1157375.3.1439_42.peg
   KEGG R01830; MetaNetX MNXR104869

6. Transketolase, EC 2.2.1.1
   alpha-D-Ribose 5-phosphate + D-xylulose 5-phosphate(2-) <-> Glyceraldehyde 3-phosphate + Sedoheptulose 7-phosphate  (cytosol)
   Genes: 1157375.3.1439_42.peg
   MetaNetX MNXR104868

7. ATPSedoheptulose 7-phosphate 1-phosphotransferase, EC 2.7.1.11
   ATP + Sedoheptulose 7-phosphate -> ADP + H+ + Sedoheptulose 1,7-bisphosphate  (cytosol)
   Genes: SCQ_RS07735
   MetaNetX MNXR4174

8. 2-Deoxy-D-Ribose 1-Phosphate 1, 5-Phosphomutase Ec:5.4.2.7
   2-Deoxy-D-ribose 1-phosphate <-> 2-deoxy-D-ribose 5-phosphate(2-)  (cytosol)
   Genes: SCQ_RS04195
   MetaNetX MNXR4396

9. beta-D-Glucose-6-phosphateNADP+ 1-oxoreductase, EC 1.1.1.49
   beta-D-glucose 6-phosphate + NADP+ <-> 6-phospho-D-glucono-1,5-lactone + H+ + NADPH  (cytosol)
   Genes: 1157375.3.855_46.peg
   MetaNetX MNXR2456

10. 6-Phosphogluconolactonase, EC 3.1.1.31
   6-phospho-D-glucono-1,5-lactone + H2O -> 6-Phospho-D-gluconate + H+  (cytosol)
   Genes: 1157375.3.1713_32.peg
   Rhea 12559; KEGG R02035; MetaNetX MNXR102539

11. 6-phosphogluconate dehydratase, EC 4.2.1.12
   6-Phospho-D-gluconate -> 2-Dehydro-3-deoxy-D-gluconate 6-phosphate + H2O  (cytosol)
   MetaNetX MNXR1874

12. 2-dehydro-3-deoxy-phosphogluconate aldolase, EC 4.1.2.14
   2-Dehydro-3-deoxy-D-gluconate 6-phosphate -> Glyceraldehyde 3-phosphate + Pyruvate  (cytosol)

13. Phosphogluconate Dehydrogenase, EC 1.1.1.351, 1.1.1.44
   6-Phospho-D-gluconate + NADP+ -> CO2 + NADPH + D-ribulose 5-phosphate(2-)  (cytosol)
   Genes: 1157375.3.2536_18.peg or 1157375.3.900_18.peg
   Rhea 10119; KEGG R01528; MetaNetX MNXR100389

14. Ribulose 5-Phosphate 3-Epimerase, EC 5.1.3.1
   D-ribulose 5-phosphate(2-) <-> D-xylulose 5-phosphate(2-)  (cytosol)
   Genes: SCQ_RS10095 or SCQ_RS15870
   KEGG R01529; MetaNetX MNXR104083

15. Ribose-5-Phosphate Isomerase, EC 5.3.1.6
   alpha-D-Ribose 5-phosphate <-> D-ribulose 5-phosphate(2-)  (cytosol)
   Genes: SCQ_RS04245
   MetaNetX MNXR104084

16. glucose 6-phosphate dehydrogenase
   D-Glucose 6-phosphate + NADP+ -> 6-phospho-D-glucono-1,5-lactone + H+ + NADPH  (cytosol)
   Genes: 1157375.3.855_46.peg

17. Glucose dehydrogenase (ubiquinone-8 as acceptor)
   D-glucose [extracellular space] + H2O [extracellular space] + Ubiquinone-8 [cytosol] -> D-gluconate [extracellular space] + H+ [extracellular space] + Ubiquinol-8 [cytosol]
   MetaNetX MNXR94190

18. gluconokinase, EC 2.7.1.12
   ATP + D-gluconate -> 6-Phospho-D-gluconate + ADP + H+  (cytosol)
   Genes: SCQ_RS16335
   Rhea 19436; KEGG R01737; MetaNetX MNXR100390

19. Phosphopentomutase, EC 5.4.2.-, 5.4.2.2, 5.4.2.7
   alpha-D-Ribose 1-phosphate <-> alpha-D-Ribose 5-phosphate  (cytosol)
   Genes: SCQ_RS04195
   MetaNetX MNXR103115

20. Phosphoribosylpyrophosphate Synthetase, EC 2.7.6.1
   ATP + alpha-D-Ribose 5-phosphate <-> AMP + H+ + 5-Phospho-alpha-D-ribose 1-diphosphate  (cytosol)
   Genes: SCQ_RS16055 or SCQ_RS12240
   MetaNetX MNXR103215

21. Ribokinase, EC 2.7.1.15
   ATP + D-ribose -> ADP + H+ + alpha-D-Ribose 5-phosphate  (cytosol)
   Genes: SCQ_RS15150
   MetaNetX MNXR103431

Genes: SCQ_RS15150, SCQ_RS04155, SCQ_RS08720, 1157375.3.855_46.peg, 1157375.3.2536_18.peg, 1157375.3.900_18.peg, SCQ_RS16335, SCQ_RS07735, 1157375.3.1713_32.peg, SCQ_RS04195, SCQ_RS16055, SCQ_RS12240, SCQ_RS10095, SCQ_RS15870, SCQ_RS04245, 1157375.3.15_41.peg, 1157375.3.1439_42.peg

Subsystem: Pentose phosphate pathway